# Biosynthesis of cofactors - Kitasatospora sp. MMS16-BH015 (part 1 of 2)
KEGG pathway kit01240
Organism: Kitasatospora sp. MMS16-BH015 (Prokaryotes > Bacteria > Actinomycetota > Kitasatospora)
The steps and any description are KEGG's general ones. This genome's genes are matched to them by orthology.
Only part of this genome's gene assignments is listed here.
Class: Pathway map

Heme biosynthesis, plants and bacteria, glutamate => heme (module M00121, complete in this genome)
1. L-Glutamate => L-Glutamyl-tRNA(Glu). tRNA(Glu) + L-Glutamate + ATP <=> L-Glutamyl-tRNA(Glu) + Diphosphate + AMP (R05578, EC 6.1.1.17). Catalysed by glutamyl-tRNA synthetase: CFP65_5106.
2. L-Glutamyl-tRNA(Glu) => (S)-4-Amino-5-oxopentanoate. L-Glutamyl-tRNA(Glu) + NADPH + H+ <=> (S)-4-Amino-5-oxopentanoate + tRNA(Glu) + NADP+ (R04109, EC 1.2.1.70). Catalysed by glutamyl-tRNA reductase: CFP65_3146.
3. (S)-4-Amino-5-oxopentanoate => 5-Aminolevulinate. 5-Aminolevulinate <=> (S)-4-Amino-5-oxopentanoate (R02272, EC 5.4.3.8). Catalysed by glutamate-1-semialdehyde 2,1-aminomutase: CFP65_3067.
4. 5-Aminolevulinate => Porphobilinogen. 2 5-Aminolevulinate <=> Porphobilinogen + 2 H2O (R00036, EC 4.2.1.24). Catalysed by porphobilinogen synthase: CFP65_3143, CFP65_3313.
5. Porphobilinogen => Hydroxymethylbilane. 4 Porphobilinogen + H2O <=> Hydroxymethylbilane + 4 Ammonia (R00084, EC 2.5.1.61). Catalysed by hydroxymethylbilane synthase: CFP65_0117, CFP65_3145, CFP65_3314.
6. Hydroxymethylbilane => Uroporphyrinogen III. Hydroxymethylbilane <=> Uroporphyrinogen III + H2O (R03165, EC 4.2.1.75). Catalysed by uroporphyrinogen-III synthase: CFP65_2688; uroporphyrinogen III methyltransferase / synthase: CFP65_3144.
7. Uroporphyrinogen III => Coproporphyrinogen III. Uroporphyrinogen III <=> Coproporphyrinogen III + 4 CO2 (R03197, EC 4.1.1.37). Catalysed by uroporphyrinogen decarboxylase: CFP65_5395.
8. Coproporphyrinogen III => Protoporphyrinogen IX. Coproporphyrinogen III + 2 S-Adenosyl-L-methionine <=> Protoporphyrinogen IX + 2 CO2 + 2 L-Methionine + 2 5'-Deoxyadenosine (R06895, EC 1.3.98.3). Catalysed by oxygen-independent coproporphyrinogen III oxidase: CFP65_1379.
9. Protoporphyrinogen IX => Protoporphyrin. Protoporphyrinogen IX + 3 Oxygen <=> Protoporphyrin + 3 Hydrogen peroxide (R03222, EC 1.3.3.4). Catalysed by protoporphyrinogen/coproporphyrinogen III oxidase: CFP65_0187, CFP65_5400.
10. Protoporphyrin => Heme. Protoporphyrin + Fe2+ <=> Heme + 2 H+ (R00310, EC 4.98.1.1). Catalysed by protoporphyrin/coproporphyrin ferrochelatase: CFP65_5295.

Cobalamin biosynthesis, cobyrinate a,c-diamide => cobalamin (module M00122, complete in this genome)
1. Cob(II)yrinate a,c diamide => Adenosyl cobyrinate a,c diamide. 2 ATP + 2 Cob(II)yrinate a,c diamide + [Reduced NADPH---hemoprotein reductase] <=> 2 Triphosphate + 2 Adenosyl cobyrinate a,c diamide + [Oxidized NADPH---hemoprotein reductase] (R12184, EC 2.5.1.17). Catalysed by cob(I)alamin adenosyltransferase: CFP65_4979; cob(I)alamin adenosyltransferase: CFP65_5561.
2. Adenosyl cobyrinate a,c diamide => Adenosyl cobyrinate hexaamide. Adenosyl cobyrinate a,c diamide + 4 L-Glutamine + 4 ATP + 4 H2O <=> Adenosyl cobyrinate hexaamide + 4 L-Glutamate + 4 Orthophosphate + 4 ADP (R05225, EC 6.3.5.10). Catalysed by adenosylcobyric acid synthase: CFP65_5563.
3. Adenosyl cobyrinate hexaamide => Adenosyl cobinamide. ATP + Adenosyl cobyrinate hexaamide + (R)-1-Aminopropan-2-ol <=> ADP + Orthophosphate + Adenosyl cobinamide (R07302, EC 6.3.1.10). Catalysed by adenosylcobinamide-phosphate synthase: CFP65_5564.
4. Adenosyl cobinamide => Adenosyl cobinamide phosphate. Adenosyl cobinamide + ATP <=> Adenosyl cobinamide phosphate + ADP (R05221, EC 2.7.1.156). Catalysed by adenosylcobinamide kinase / adenosylcobinamide-phosphate guanylyltransferase: CFP65_1960. Alternatively: Adenosyl cobinamide + GTP <=> Adenosyl cobinamide phosphate + GDP (R06558, EC 2.7.1.156). Catalysed by adenosylcobinamide kinase / adenosylcobinamide-phosphate guanylyltransferase: CFP65_1960.
- Alternative to steps 3-4: Adenosyl cobyrinate hexaamide => Adenosyl cobinamide phosphate. Adenosyl cobyrinate hexaamide + D-1-Aminopropan-2-ol O-phosphate + ATP <=> Adenosyl cobinamide phosphate + ADP + Orthophosphate (R06529, EC 6.3.1.10). Catalysed by adenosylcobinamide-phosphate synthase: CFP65_5564.
5. Adenosyl cobinamide phosphate => Adenosine-GDP-cobinamide. Adenosyl cobinamide phosphate + GTP <=> Adenosine-GDP-cobinamide + Diphosphate (R05222, EC 2.7.7.62). Catalysed by adenosylcobinamide kinase / adenosylcobinamide-phosphate guanylyltransferase: CFP65_1960.
6. New starting compound: Dimethylbenzimidazole => N1-(5-Phospho-alpha-D-ribosyl)-5,6-dimethylbenzimidazole. Nicotinate D-ribonucleotide + Dimethylbenzimidazole <=> Nicotinate + N1-(5-Phospho-alpha-D-ribosyl)-5,6-dimethylbenzimidazole + H+ (R04148, EC 2.4.2.21). Catalysed by nicotinate-nucleotide--dimethylbenzimidazole phosphoribosyltransferase: CFP65_1107, CFP65_1961.
7. N1-(5-Phospho-alpha-D-ribosyl)-5,6-dimethylbenzimidazole => alpha-Ribazole. N1-(5-Phospho-alpha-D-ribosyl)-5,6-dimethylbenzimidazole + H2O <=> alpha-Ribazole + Orthophosphate (R04594, EC 3.1.3.73). Catalysed by ribonuclease H / adenosylcobalamin/alpha-ribazole phosphatase: CFP65_1348, CFP65_2098.
8. Adenosine-GDP-cobinamide + alpha-Ribazole => Cobamide coenzyme. Cobamide coenzyme + GMP <=> Adenosine-GDP-cobinamide + alpha-Ribazole (R05223, EC 2.7.8.26). Catalysed by adenosylcobinamide-GDP ribazoletransferase: CFP65_1962.

Heme biosynthesis, bacteria, glutamyl-tRNA => coproporphyrin III => heme (module M00926, complete in this genome)
1. L-Glutamyl-tRNA(Glu) => (S)-4-Amino-5-oxopentanoate. Reaction R04109 (CFP65_3146), as in step 2 of module M00121.
2. (S)-4-Amino-5-oxopentanoate => 5-Aminolevulinate. Reaction R02272 (CFP65_3067), as in step 3 of module M00121.
3. 5-Aminolevulinate => Porphobilinogen. Reaction R00036 (CFP65_3143, CFP65_3313), as in step 4 of module M00121.
4. Porphobilinogen => Hydroxymethylbilane. Reaction R00084 (CFP65_0117, CFP65_3145, CFP65_3314), as in step 5 of module M00121.
5. Hydroxymethylbilane => Uroporphyrinogen III. Reaction R03165 (CFP65_2688, CFP65_3144), as in step 6 of module M00121.
6. Uroporphyrinogen III => Coproporphyrinogen III. Reaction R03197 (CFP65_5395), as in step 7 of module M00121.
7. Coproporphyrinogen III => Coproporphyrin III. Coproporphyrinogen III + 3 Oxygen <=> Coproporphyrin III + 3 Hydrogen peroxide (R04178, EC 1.3.3.15). Catalysed by protoporphyrinogen/coproporphyrinogen III oxidase: CFP65_0187, CFP65_5400.
8. Coproporphyrin III => Fe-coproporphyrin III. Fe-coproporphyrin III + 2 H+ <=> Coproporphyrin III + Fe2+ (R11329, EC 4.99.1.9). Catalysed by protoporphyrin/coproporphyrin ferrochelatase: CFP65_5295.
9. Fe-coproporphyrin III => Heme. Fe-coproporphyrin III + 2 Hydrogen peroxide <=> Heme + 2 CO2 + 4 H2O (R11522, EC 1.3.98.5). Catalysed by hydrogen peroxide-dependent heme synthase: CFP65_5401.

Siroheme biosynthesis, glutamyl-tRNA => siroheme (module M00846, complete in this genome)
1. L-Glutamyl-tRNA(Glu) => (S)-4-Amino-5-oxopentanoate. Reaction R04109 (CFP65_3146), as in step 2 of module M00121.
2. (S)-4-Amino-5-oxopentanoate => 5-Aminolevulinate. Reaction R02272 (CFP65_3067), as in step 3 of module M00121.
3. 5-Aminolevulinate => Porphobilinogen. Reaction R00036 (CFP65_3143, CFP65_3313), as in step 4 of module M00121.
4. Porphobilinogen => Hydroxymethylbilane. Reaction R00084 (CFP65_0117, CFP65_3145, CFP65_3314), as in step 5 of module M00121.
5. Hydroxymethylbilane => Uroporphyrinogen III. Reaction R03165 (CFP65_2688, CFP65_3144), as in step 6 of module M00121.
6. Uroporphyrinogen III => Precorrin 2. 2 S-Adenosyl-L-methionine + Uroporphyrinogen III <=> 2 S-Adenosyl-L-homocysteine + Precorrin 2 (R03194, EC 2.1.1.107). Catalysed by uroporphyrin-III C-methyltransferase / precorrin-2 dehydrogenase / sirohydrochlorin ferrochelatase: CFP65_1106; uroporphyrinogen III methyltransferase / synthase: CFP65_3144.
7. Precorrin 2 => Sirohydrochlorin. Precorrin 2 + NAD+ <=> Sirohydrochlorin + NADH + H+ (R03947, EC 1.3.1.76). Catalysed by uroporphyrin-III C-methyltransferase / precorrin-2 dehydrogenase / sirohydrochlorin ferrochelatase: CFP65_1106.
8. Sirohydrochlorin => Siroheme. Siroheme + 2 H+ <=> Fe2+ + Sirohydrochlorin (R02864, EC 4.99.1.4). Catalysed by uroporphyrin-III C-methyltransferase / precorrin-2 dehydrogenase / sirohydrochlorin ferrochelatase: CFP65_1106.

NAD biosynthesis, aspartate => quinolinate => NAD (module M00115, complete in this genome)
1. L-Aspartate => Iminoaspartate. L-Aspartate + Oxygen <=> Iminoaspartate + Hydrogen peroxide (R00481, EC 1.4.3.16). Catalysed by L-aspartate oxidase: CFP65_3190.
2. Iminoaspartate => Quinolinate. Quinolinate + 2 H2O + Orthophosphate <=> Iminoaspartate + Glycerone phosphate (R04292, EC 2.5.1.72). Catalysed by quinolinate synthase: CFP65_1954.
3. Quinolinate => Nicotinate D-ribonucleotide. Nicotinate D-ribonucleotide + Diphosphate + CO2 <=> Quinolinate + 5-Phospho-alpha-D-ribose 1-diphosphate (R03348, EC 2.4.2.19). Catalysed by nicotinate-nucleotide pyrophosphorylase (carboxylating): CFP65_3191.
4. Nicotinate D-ribonucleotide => Deamino-NAD+. ATP + Nicotinate D-ribonucleotide <=> Diphosphate + Deamino-NAD+ (R03005, EC 2.7.7.18). Catalysed by nicotinate-nucleotide adenylyltransferase: CFP65_2356.
5. Deamino-NAD+ => NAD+. ATP + Deamino-NAD+ + Ammonia <=> AMP + Diphosphate + NAD+ (R00189, EC 6.3.1.5). Catalysed by NAD+ synthase: CFP65_1522. Alternatively: ATP + Deamino-NAD+ + L-Glutamine + H2O <=> AMP + Diphosphate + NAD+ + L-Glutamate (R00257, EC 6.3.5.1). Catalysed by NAD+ synthase (glutamine-hydrolysing): CFP65_2062.

Menaquinone biosynthesis, futalosine pathway (module M00930, complete in this genome)
1. Chorismate => 3-[(1-Carboxyvinyl)oxy]benzoate. Chorismate <=> 3-[(1-Carboxyvinyl)oxy]benzoate + H2O (R10666, EC 4.2.1.151). Catalysed by chorismate dehydratase: CFP65_4467.
2. 3-[(1-Carboxyvinyl)oxy]benzoate => 6-Amino-6-deoxyfutalosine. S-Adenosyl-L-methionine + 3-[(1-Carboxyvinyl)oxy]benzoate + H2O <=> 6-Amino-6-deoxyfutalosine + L-Methionine + HCO3- (R10667, EC 2.5.1.120). Catalysed by aminodeoxyfutalosine synthase: CFP65_3043.
3. 6-Amino-6-deoxyfutalosine => Futalosine. 6-Amino-6-deoxyfutalosine + H2O <=> Futalosine + Ammonia (R10695, EC 3.5.4.40). Catalysed by aminodeoxyfutalosine deaminase: CFP65_2589.
4. Futalosine => Dehypoxanthine futalosine. Futalosine + H2O <=> Dehypoxanthine futalosine + Hypoxanthine (R08587, EC 3.2.2.26). Catalysed by futalosine hydrolase: CFP65_4403.
5. Dehypoxanthine futalosine => Cyclic dehypoxanthine futalosine. Dehypoxanthine futalosine + S-Adenosyl-L-methionine <=> Cyclic dehypoxanthine futalosine + 5'-Deoxyadenosine + L-Methionine (R08588, EC 1.21.98.1). Catalysed by cyclic dehypoxanthinyl futalosine synthase: CFP65_4468.
6. Cyclic dehypoxanthine futalosine => 1,4-Dihydroxy-6-naphthoate. Cyclic dehypoxanthine futalosine <=> 1,4-Dihydroxy-6-naphthoate + Glycerone (R08589, EC 4.1.99.29). Catalysed by 5,8-dihydroxy-2-naphthoate synthase: CFP65_4402.

Pyrimidine ribonucleotide biosynthesis, UMP => UDP/UTP,CDP/CTP (module M00052, complete in this genome)
1. UMP <=> UDP. ATP + UMP <=> ADP + UDP (R00158, EC 2.7.4.22). Catalysed by uridylate kinase: CFP65_5173.
2. UDP <=> UTP. ATP + UDP <=> ADP + UTP (R00156, EC 2.7.4.6). Catalysed by nucleoside-diphosphate kinase: CFP65_1205, CFP65_2380.
3. UTP => CTP. ATP + UTP + Ammonia <=> ADP + Orthophosphate + CTP (R00571, EC 6.3.4.2). Catalysed by CTP synthase: CFP65_5670. Alternatively: ATP + UTP + L-Glutamine + H2O <=> ADP + Orthophosphate + CTP + L-Glutamate (R00573, EC 6.3.4.2). Catalysed by CTP synthase: CFP65_5670.
4. CTP <=> CDP. ATP + CDP <=> ADP + CTP (R00570, EC 2.7.4.6). Catalysed by nucleoside-diphosphate kinase: CFP65_1205, CFP65_2380.

Pantothenate biosynthesis, valine/L-aspartate => pantothenate (module M00119, complete in this genome)
1. L-Valine <=> 3-Methyl-2-oxobutanoic acid. L-Valine + 2-Oxoglutarate <=> 3-Methyl-2-oxobutanoic acid + L-Glutamate (R01214, EC 2.6.1.42). Catalysed by branched-chain amino acid aminotransferase: CFP65_1096, CFP65_1608, CFP65_5094.
2. 3-Methyl-2-oxobutanoic acid => 2-Dehydropantoate. 5,10-Methylenetetrahydrofolate + 3-Methyl-2-oxobutanoic acid + H2O <=> Tetrahydrofolate + 2-Dehydropantoate (R01226, EC 2.1.2.11). Catalysed by 3-methyl-2-oxobutanoate hydroxymethyltransferase: CFP65_2068.
3. 2-Dehydropantoate => (R)-Pantoate. (R)-Pantoate + NADP+ <=> 2-Dehydropantoate + NADPH + H+ (R02472, EC 1.1.1.169). Catalysed by 2-dehydropantoate 2-reductase: CFP65_1152, CFP65_3244, CFP65_5451, CFP65_5919.
4. New starting compound: L-Aspartate => beta-Alanine. L-Aspartate <=> beta-Alanine + CO2 (R00489, EC 4.1.1.11). Catalysed by aspartate 1-decarboxylase: CFP65_3189.
5. (R)-Pantoate + beta-Alanine => Pantothenate. ATP + (R)-Pantoate + beta-Alanine <=> AMP + Diphosphate + Pantothenate (R02473, EC 6.3.2.1). Catalysed by pantoate--beta-alanine ligase: CFP65_3188.

Coenzyme A biosynthesis, pantothenate => CoA (module M00120, complete in this genome)
1. Pantothenate => D-4'-Phosphopantothenate. ATP + Pantothenate <=> ADP + D-4'-Phosphopantothenate (R03018, EC 2.7.1.33). Catalysed by type I pantothenate kinase: CFP65_2924; type III pantothenate kinase: CFP65_3192.
2. D-4'-Phosphopantothenate => (R)-4'-Phosphopantothenoyl-L-cysteine. CTP + D-4'-Phosphopantothenate + L-Cysteine <=> CMP + Diphosphate + (R)-4'-Phosphopantothenoyl-L-cysteine (R04231, EC 6.3.2.5). Catalysed by phosphopantothenoylcysteine decarboxylase / phosphopantothenate---cysteine ligase: CFP65_1010.
3. (R)-4'-Phosphopantothenoyl-L-cysteine => Pantetheine 4'-phosphate. (R)-4'-Phosphopantothenoyl-L-cysteine <=> Pantetheine 4'-phosphate + CO2 (R03269, EC 4.1.1.36). Catalysed by phosphopantothenoylcysteine decarboxylase / phosphopantothenate---cysteine ligase: CFP65_1010.
4. Pantetheine 4'-phosphate => Dephospho-CoA. ATP + Pantetheine 4'-phosphate <=> Diphosphate + Dephospho-CoA (R03035, EC 2.7.7.3). Catalysed by pantetheine-phosphate adenylyltransferase: CFP65_5129.
5. Dephospho-CoA => CoA. ATP + Dephospho-CoA <=> ADP + CoA (R00130, EC 2.7.1.24). Catalysed by dephospho-CoA kinase: CFP65_1707.

Biotin biosynthesis, pimeloyl-ACP/CoA => biotin (module M00123, complete in this genome)
1. Pimeloyl-[acyl-carrier protein] => 8-Amino-7-oxononanoate. Pimeloyl-[acyl-carrier protein] + L-Alanine <=> 8-Amino-7-oxononanoate + Acyl-carrier protein + CO2 (R10124, EC 2.3.1.47). Catalysed by 8-amino-7-oxononanoate synthase: CFP65_0303.
2. New starting compound: Pimeloyl-CoA => 8-Amino-7-oxononanoate. Pimeloyl-CoA + L-Alanine <=> 8-Amino-7-oxononanoate + CoA + CO2 (R03210, EC 2.3.1.47). Catalysed by 8-amino-7-oxononanoate synthase: CFP65_0303.
3. 8-Amino-7-oxononanoate => 7,8-Diaminononanoate. S-Adenosyl-L-methionine + 8-Amino-7-oxononanoate <=> S-Adenosyl-4-methylthio-2-oxobutanoate + 7,8-Diaminononanoate (R03231, EC 2.6.1.62). Catalysed by adenosylmethionine---8-amino-7-oxononanoate aminotransferase: CFP65_0349.
4. 7,8-Diaminononanoate => Dethiobiotin. ATP + 7,8-Diaminononanoate + CO2 <=> ADP + Orthophosphate + Dethiobiotin (R03182, EC 6.3.3.3). Catalysed by dethiobiotin synthetase: CFP65_0350.
5. Dethiobiotin => Biotin. Dethiobiotin + Sulfur donor + 2 S-Adenosyl-L-methionine + 2 e- + 2 H+ <=> Biotin + 2 L-Methionine + 2 5'-Deoxyadenosine (R01078, EC 2.8.1.6). Catalysed by biotin synthase: CFP65_0348.

Adenine ribonucleotide biosynthesis, IMP => ADP,ATP (module M00049, complete in this genome)
1. IMP => N6-(1,2-Dicarboxyethyl)-AMP. GTP + IMP + L-Aspartate <=> GDP + Orthophosphate + N6-(1,2-Dicarboxyethyl)-AMP (R01135, EC 6.3.4.4). Catalysed by adenylosuccinate synthase: CFP65_4076.
2. N6-(1,2-Dicarboxyethyl)-AMP => AMP. N6-(1,2-Dicarboxyethyl)-AMP <=> Fumarate + AMP (R01083, EC 4.3.2.2). Catalysed by adenylosuccinate lyase: CFP65_6812.
3. AMP => ADP. ATP + AMP <=> 2 ADP (R00127, EC 2.7.4.3). Catalysed by adenylate kinase: CFP65_2939.
4. ADP => ATP. ATP + NDP <=> ADP + Nucleoside triphosphate (R00331, EC 2.7.4.6). Catalysed by nucleoside-diphosphate kinase: CFP65_1205, CFP65_2380.

Lipoic acid biosynthesis, plants and bacteria, octanoyl-ACP => dihydrolipoyl-E2/H (module M00881, complete in this genome)
1. Octanoyl-[acp] => [Lipoyl-carrier protein E2]-N6-octanoyl-L-lysine. Octanoyl-[acp] + Lipoyl-carrier protein E2 <=> [Lipoyl-carrier protein E2]-N6-octanoyl-L-lysine + Acyl-carrier protein (R12427, EC 2.3.1.181). Catalysed by lipoyl(octanoyl) transferase: CFP65_1978.
2. [Lipoyl-carrier protein E2]-N6-octanoyl-L-lysine => Enzyme N6-(dihydrolipoyl)lysine. [Lipoyl-carrier protein E2]-N6-octanoyl-L-lysine + [Fe-S] cluster scaffold protein carrying a [4Fe-4S]2+ cluster + 2 S-Adenosyl-L-methionine + 2 Reduced [2Fe-2S] ferredoxin + 8 H+ <=> Enzyme N6-(dihydrolipoyl)lysine + [Fe-S] cluster scaffold protein + 2 Hydrogen sulfide + 4 Fe2+ + 2 L-Methionine + 2 5'-Deoxyadenosine + 2 Oxidized [2Fe-2S] ferredoxin (R12423, EC 2.8.1.8). Catalysed by lipoyl synthase: CFP65_1979.
3. From the substrate of step 1: Octanoyl-[acp] => [Glycine cleavage system H]-N6-octanoyl-L-lysine. Octanoyl-[acp] + Glycine cleavage system H <=> [Glycine cleavage system H]-N6-octanoyl-L-lysine + Acyl-carrier protein (R12428, EC 2.3.1.181). Catalysed by lipoyl(octanoyl) transferase: CFP65_1978.
4. [Glycine cleavage system H]-N6-octanoyl-L-lysine => Dihydrolipoylprotein. [Glycine cleavage system H]-N6-octanoyl-L-lysine + [Fe-S] cluster scaffold protein carrying a [4Fe-4S]2+ cluster + 2 S-Adenosyl-L-methionine + 2 Reduced [2Fe-2S] ferredoxin + 8 H+ <=> Dihydrolipoylprotein + [Fe-S] cluster scaffold protein + 2 Hydrogen sulfide + 4 Fe2+ + 2 L-Methionine + 2 5'-Deoxyadenosine + 2 Oxidized [2Fe-2S] ferredoxin (R12424, EC 2.8.1.8). Catalysed by lipoyl synthase: CFP65_1979.

Cobalamin biosynthesis, anaerobic, uroporphyrinogen III => sirohydrochlorin => cobyrinate a,c-diamide (module M00924, partly present)
1. Uroporphyrinogen III => Precorrin 2. Reaction R03194 (CFP65_1106, CFP65_3144), as in step 6 of module M00846.
2. Precorrin 2 => Sirohydrochlorin. Reaction R03947 (CFP65_1106), as in step 7 of module M00846.
3. Sirohydrochlorin => Cobalt-sirohydrochlorin. Reaction R05807.
4. Cobalt-sirohydrochlorin => Cobalt-factor III. Cobalt-sirohydrochlorin + S-Adenosyl-L-methionine <=> Cobalt-factor III + S-Adenosyl-L-homocysteine (R05808, EC 2.1.1.151). Catalysed by precorrin-2 C20-methyltransferase / precorrin-3B C17-methyltransferase: CFP65_6482.
5. Cobalt-factor III => Cobalt-precorrin 4. S-Adenosyl-L-methionine + Cobalt-factor III + Reduced acceptor <=> S-Adenosyl-L-homocysteine + Cobalt-precorrin 4 + Acceptor (R11580, EC 2.1.1.272). Catalysed by precorrin-3B C17-methyltransferase / cobalt-factor III methyltransferase: CFP65_4032.
6. Cobalt-precorrin 4 => Cobalt-precorrin 5A. Cobalt-precorrin 4 + S-Adenosyl-L-methionine <=> Cobalt-precorrin 5A + S-Adenosyl-L-homocysteine (R05810, EC 2.1.1.271). Catalysed by precorrin-4/cobalt-precorrin-4 C11-methyltransferase: CFP65_6498.
7. Cobalt-precorrin 5A => Cobalt-precorrin 5B. Reaction R07772.
8. Cobalt-precorrin 5B => Cobalt-precorrin 6. Cobalt-precorrin 5B + S-Adenosyl-L-methionine <=> Cobalt-precorrin 6 + S-Adenosyl-L-homocysteine (R07773, EC 2.1.1.195). Catalysed by cobalt-precorrin-5B (C1)-methyltransferase: CFP65_6497.
9. Cobalt-precorrin 6 => Cobalt-dihydro-precorrin 6. Cobalt-precorrin 6 + NADH + H+ <=> Cobalt-dihydro-precorrin 6 + NAD+ (R05812, EC 1.3.1.106). Catalysed by precorrin-6A/cobalt-precorrin-6A reductase: CFP65_6496.
10. Cobalt-dihydro-precorrin 6 => Cobalt-precorrin 7. Cobalt-dihydro-precorrin 6 + S-Adenosyl-L-methionine <=> Cobalt-precorrin 7 + S-Adenosyl-L-homocysteine + CO2 (R07774, EC 2.1.1.196). Catalysed by precorrin-6B C5,15-methyltransferase / cobalt-precorrin-6B C5,C15-methyltransferase: CFP65_1108, CFP65_6499.
11. Cobalt-precorrin 7 => Cobalt-precorrin 8. Cobalt-precorrin 7 + S-Adenosyl-L-methionine <=> Cobalt-precorrin 8 + S-Adenosyl-L-homocysteine (R07775, EC 2.1.1.289). Catalysed by precorrin-6B C5,15-methyltransferase / cobalt-precorrin-6B C5,C15-methyltransferase: CFP65_1108, CFP65_6499.
12. Cobalt-precorrin 8 <=> Cobyrinate (R05814, EC 5.4.99.60). Catalysed by precorrin-8X/cobalt-precorrin-8 methylmutase: CFP65_6481.
13. Cobyrinate => Cob(II)yrinate a,c diamide. Cobyrinate + 2 L-Glutamine + 2 ATP + 2 H2O <=> Cob(II)yrinate a,c diamide + 2 L-Glutamate + 2 ADP + 2 Orthophosphate (R05815, EC 6.3.5.11). Catalysed by cobyrinic acid a,c-diamide synthase: CFP65_5560.

Cobalamin biosynthesis, aerobic, uroporphyrinogen III => precorrin 2 => cobyrinate a,c-diamide (module M00925, partly present)
1. Uroporphyrinogen III => Precorrin 2. Reaction R03194 (CFP65_1106, CFP65_3144), as in step 6 of module M00846.
2. Precorrin 2 => Precorrin 3A. S-Adenosyl-L-methionine + Precorrin 2 <=> S-Adenosyl-L-homocysteine + Precorrin 3A + H+ (R03948, EC 2.1.1.130). Catalysed by precorrin-2 C20-methyltransferase / precorrin-3B C17-methyltransferase: CFP65_6482.
3. Precorrin 3A => Precorrin 3B. Precorrin 3A + Oxygen + NADH + H+ <=> Precorrin 3B + NAD+ + H2O (R05217, EC 1.14.13.83). Catalysed by precorrin-3B synthase: CFP65_6480.
4. Precorrin 3B => Precorrin 4. S-Adenosyl-L-methionine + Precorrin 3B <=> S-Adenosyl-L-homocysteine + Precorrin 4 (R05180, EC 2.1.1.131). Catalysed by precorrin-3B C17-methyltransferase / cobalt-factor III methyltransferase: CFP65_4032; precorrin-2 C20-methyltransferase / precorrin-3B C17-methyltransferase: CFP65_6482.
5. Precorrin 4 => Precorrin 5. S-Adenosyl-L-methionine + Precorrin 4 <=> S-Adenosyl-L-homocysteine + Precorrin 5 (R05181, EC 2.1.1.133). Catalysed by precorrin-4/cobalt-precorrin-4 C11-methyltransferase: CFP65_6498.
6. Precorrin 5 => Precorrin 6X. Reaction R05219.
7. Precorrin 6X => Precorrin 6Y. Precorrin 6Y + NADP+ <=> Precorrin 6X + NADPH + H+ (R05150, EC 1.3.1.54). Catalysed by precorrin-6A/cobalt-precorrin-6A reductase: CFP65_6496.
8. Precorrin 6Y => Precorrin 8X. 2 S-Adenosyl-L-methionine + Precorrin 6Y <=> 2 S-Adenosyl-L-homocysteine + Precorrin 8X + CO2 (R05149, EC 2.1.1.132). Catalysed by precorrin-6B C5,15-methyltransferase / cobalt-precorrin-6B C5,C15-methyltransferase: CFP65_1108, CFP65_6499.
9. Precorrin 8X <=> Hydrogenobyrinate (R05177, EC 5.4.99.61). Catalysed by precorrin-8X/cobalt-precorrin-8 methylmutase: CFP65_6481.
10. Hydrogenobyrinate => Hydrogenobyrinate a,c diamide. Hydrogenobyrinate + 2 L-Glutamine + 2 ATP + 2 H2O <=> Hydrogenobyrinate a,c diamide + 2 Orthophosphate + 2 L-Glutamate + 2 ADP (R05224, EC 6.3.5.9). Catalysed by cobyrinic acid a,c-diamide synthase: CFP65_5560.
11. Hydrogenobyrinate a,c diamide => Cob(II)yrinate a,c diamide. Hydrogenobyrinate a,c diamide + Cobalt ion + ATP + H2O <=> Cob(II)yrinate a,c diamide + Orthophosphate + ADP + H+ (R05227, EC 6.6.1.2). Catalysed by cobaltochelatase CobN: CFP65_6479; cobaltochelatase CobS: CFP65_6387.
